# Homologous recombination - Mycoplasmoides gallisepticum WI01_2001.043-13-2P
KEGG pathway mgw03440
Organism: Mycoplasmoides gallisepticum WI01_2001.043-13-2P (Prokaryotes > Bacteria > Mycoplasmatota > Mycoplasmoides)
Projected from a reference pathway through KEGG orthologs, so not all of it need apply to this organism.
Class: Genetic Information Processing > Replication and repair

Genes
- ssb (HFMG01WIA_4686): Single-stranded DNA-binding protein [K03111]
- HFMG01WIA_2910: putative recombinational DNA repair protein RecO [K03584]
- recR (HFMG01WIA_4589): Recombination protein recR [K06187]
- recA (HFMG01WIA_3485): RecA (Recombinase A) [K03553]
- ruvA (HFMG01WIA_4618): Holliday junction ATP-dependent DNA helicase ruvA [K03550]
- ruvB (HFMG01WIA_4612): Holliday junction ATP-dependent DNA helicase ruvB [K03551; EC 5.6.2.4]
- dnaE (HFMG01WIA_1911): DNA polymerase III alpha subunit [K02337; EC 2.7.7.7]
- polC (HFMG01WIA_0675): DNA polymerase III alpha subunit polC/Gram positive-type [K03763; EC 2.7.7.7]
- dnaN (HFMG01WIA_5488): DNA polymerase III beta subunit DnaN [K02338; EC 2.7.7.7]
- dnaX (HFMG01WIA_4600): DNA polymerase III subunits gamma and tau [K02343; EC 2.7.7.7]
- HFMG01WIA_4267: putative DNA polymerase III delta subunit [K02340; EC 2.7.7.7]
- holB (HFMG01WIA_5427): DNA polymerase III subunit delta' [K02341; EC 2.7.7.7]
